1382923.3 (emmamglass/Bacterial_Pathogens_GENRE_Database): Citrate cycle (TCA cycle)
Organism: Helicobacter pylori oki154
8 reactions and 9 genes.
The model file names no subsystems; reactions are grouped by the subsystem or pathway that their identifiers have in BiGG, VMH, KEGG or MetaCyc, so a group may be only a fragment of its pathway.
Gene identifiers with a prefix, such as hpye:HPOKI154_00510, appear to be sequence matches in KEGG and can belong to other species.

reaction | equation | compartment | EC | gene rule | PMID
rxn05815_c: (S)-Malate:(acceptor) oxidoreductase | L-Malate + A <-> Oxaloacetate + AH2 | cytosol | 1.1.5.4 | hpye:HPOKI154_00510 | -
rxn34204_c: Citrate Synthase | H2O + Acetyl-CoA + Oxaloacetate -> CoA + H+ + Citrate | cytosol | 2.3.3.1, 2.3.3.16, 2.3.3.3 | hpye:HPOKI154_07905 | -
rxn33231_c: Aconitate Hydratase | Citrate <-> H2O + cis-Aconitate | cytosol | 4.2.1.3, 4.2.1.4 | hpye:HPOKI154_03965 | -
rxn34304_c: Aconitate Hydratase, Cytoplasmic, Putative / Citrate Hydro-Lyase/Aconitase, Putative | cis-Aconitate + H2O <-> Isocitrate | cytosol | 4.2.1.3 | hpye:HPOKI154_03965 | -
rxn32171_c: Isocitrate:Nadp+ Oxidoreductase | NADP + Isocitrate <-> NADPH + H+ + Oxalosuccinate | cytosol | 1.1.1.42 | hpye:HPOKI154_07900 | -
rxn25051_c: IDH (ambiguous) | Oxalosuccinate + H+ -> CO2 + 2-Oxoglutarate | cytosol | 1.1.1.42, 4.1.1.- | hpye:HPOKI154_07900 | -
rxn30643_c: Complex_II | Q + Succinate <-> QH2 + Fumarate | cytosol | 1.3.5.1 | hpye:HPOKI154_01030 or hhr:HPSH417_00965 or hpye:HPOKI154_01035 or hhe:HH_1813 | -
rxn33856_c: Fumarate Hydratase | L-Malate <-> H2O + Fumarate | cytosol | 4.2.1.2 | hpye:HPOKI154_06710 | -